Amino sugar and nucleotide sugar metabolism in Methanosphaera stadtmanae (strain ATCC 43021 / DSM 3091 / JCM 11832 / MCB-3)
Subsystem of Path2Models BMID000000141268, a genome-scale metabolic model of Methanosphaera stadtmanae (strain ATCC 43021 / DSM 3091 / JCM 11832 / MCB-3). It holds 18 reactions and 22 genes.
The model assigns no subsystems; reactions are grouped by the KEGG pathway of their KEGG reaction, so a group may be only a fragment of its pathway. Arrows are two-way because the pipeline did not curate directions.

reaction | equation | compartment | EC | gene rule | PMID
alpha-D-Glucose 1-phosphate 1,6-phosphomutase | alpha-D-glucose 6-phosphate(2-) <-> alpha-D-glucose 1-phosphate(2-) | intracellular | 5.4.2.10, 5.4.2.2, 5.4.2.5, 5.4.2.6, 5.4.2.8 | glmM [Msp_0263] | -
UTP:alpha-D-glucose-1-phosphate uridylyltransferase | H(+) + diphosphate(3-) + UDP-D-glucose(2-) <-> H(+) + UTP (3-) + alpha-D-glucose 1-phosphate(2-) | intracellular | 2.7.7.9 | galU [Msp_1101] or MetaCyc_GJEZ_1101_MONOMER | -
UTP:N-acetyl-alpha-D-glucosamine-1-phosphate uridylyltransferase | H(+) + diphosphate(3-) + UDP-N-acetyl-alpha-D-glucosamine(2-) <-> H(+) + UTP (3-) + N-acetyl-alpha-D-glucosamine 1-phosphate(2-) | intracellular | 2.7.7.23 | glmU [Msp_1301] | -
Acetyl-CoA:D-glucosamine-1-phosphate N-acetyltransferase | H(+) + CoA + N-acetyl-alpha-D-glucosamine 1-phosphate(2-) <-> acetyl-CoA(4-) + alpha-D-glucosamine 1-phosphate(1-) | intracellular | 2.3.1.157 | glmU [Msp_1301] | -
D-Glucosamine 1-phosphate 1,6-phosphomutase | alpha-D-glucosamine 1-phosphate(1-) <-> 2-ammonio-2-deoxy-D-glucopyranose 6-phosphate(1-) | intracellular | 5.4.2.10, 5.4.2.2 | glmM [Msp_1300] | -
L-glutamine:D-fructose-6-phosphate isomerase (deaminating) | L-glutamine zwitterion + beta-D-fructofuranose 6-phosphate(2-) <-> 2-ammonio-2-deoxy-D-glucopyranose 6-phosphate(1-) + L-glutamate | intracellular | 2.6.1.16 | MSP_RS05220 [Msp_1054] or glmS [Msp_1196] or MetaCyc_GJEZ_1196_MONOMER | -
D-glucosamine-6-phosphate aminohydrolase (ketol isomerizing) | H2O + 2-ammonio-2-deoxy-D-glucopyranose 6-phosphate(1-) <-> NH4(+) + beta-D-fructofuranose 6-phosphate(2-) | intracellular | 3.5.99.6 | MSP_RS05220 [Msp_1054] or glmS [Msp_1196] | -
UTP:beta-L-arabinose-1-phosphate uridylyltransferase | H(+) + diphosphate(3-) + UDP-L-arabinose(2-) <-> H(+) + UTP (3-) + beta-L-arabinose 1-phosphate(2-) | intracellular | 2.7.7.37, 2.7.7.64 | MetaCyc_GJEZ_1511_MONOMER | -
UTP:alpha-D-galactose-1-phosphate uridylyltransferase | H(+) + diphosphate(3-) + UDP-alpha-D-galactose <-> H(+) + UTP (3-) + alpha-D-galactose 1-phosphate(2-) | intracellular | 2.7.7.10 | MetaCyc_GJEZ_1101_MONOMER | -
D-mannose 6-phosphate 1,6-phosphomutase | alpha-D-mannose 1-phosphate(2-) <-> D-mannopyranose 6-phosphate(2-) | intracellular | 5.4.2.8 | glmM [Msp_0263] or MetaCyc_GJEZ_263_MONOMER or MetaCyc_GJEZ_1301_MONOMER | -
GDP-mannose 4,6-hydro-lyase (GDP-4-dehydro-6-deoxy-D-mannose-forming) | H2O + GDP-4-dehydro-6-deoxy-alpha-D-mannose(2-) <-> GDP-alpha-D-mannose | intracellular | 4.2.1.47 | MSP_RS04900 [Msp_0990] or MetaCyc_GJEZ_990_MONOMER | -
UDP-glucose 4-epimerase | UDP-D-glucose(2-) <-> UDP-alpha-D-galactose | intracellular | 5.1.3.2 | MSP_RS00330 [Msp_0067] or galE [Msp_1088] or MetaCyc_GJEZ_67_MONOMER or MetaCyc_GJEZ_1088_MONOMER | -
UDP-N-acetyl-D-glucosamine 2-epimerase | H2O + UDP-N-acetyl-alpha-D-glucosamine(2-) <-> H(+) + UDP + N-acetyl-alpha-D-mannosamine | intracellular | 3.2.1.-, 3.2.1.183, 5.1.3.14 | wecB [Msp_0217] | -
UDP-N-acetyl-D-glucosamine 2-epimerase | UDP-N-acetyl-alpha-D-glucosamine(2-) <-> UDP-N-acetyl-alpha-D-mannosamine | intracellular | 5.1.3.14 | wecB [Msp_0217] or MetaCyc_GJEZ_217_MONOMER | -
UDP-N-acetyl-D-mannosamine:NAD+ 1-oxidoreductase | H2O + 2 NAD(+) + UDP-N-acetyl-alpha-D-mannosamine <-> 3 H(+) + 2 NADH(2-) + UDP-N-acetyl-alpha-D-mannosaminouronate | intracellular | 1.1.1.336 | MSP_RS01075 [Msp_0214] | -
UDP-glucose:NAD+ 6-oxidoreductase | H2O + UDP-D-glucose(2-) + 2 NAD(+) <-> 3 H(+) + 2 NADH(2-) + UDP-alpha-D-glucuronate(3-) | intracellular | 1.1.1.22 | MSP_RS01050 [Msp_0210] or MetaCyc_GJEZ_210_MONOMER | -
CDP-4-dehydro-3,6-dideoxy-D-glucose:NAD+ 3-oxydoreductase | H(+) + NADH(2-) + CDP-4-dehydro-6-deoxy-D-glucose(2-) <-> CDP-4-dehydro-3,6-dideoxy-D-glucose(2-) + H2O + NAD(+) | intracellular | 1.17.1.1 | rfbH [Msp_0533] | -
CDP-4-dehydro-3,6-dideoxy-D-glucose:NADP+ 3-oxydoreductase | H(+) + CDP-4-dehydro-6-deoxy-D-glucose(2-) + NADPH <-> CDP-4-dehydro-3,6-dideoxy-D-glucose(2-) + H2O + NADP(+) | intracellular | 1.17.1.1 | rfbH [Msp_0533] | -